Primary bile acid biosynthesis in Faecalitalea sp. Marseille-P3755 (metagenomic species pangenome msp_1299)
Subsystem of Gut microbiome atlas model msp_1299, a genome-scale metabolic model of Faecalitalea sp. Marseille-P3755 (metagenomic species pangenome msp_1299). It holds 5 reactions.
The model file names no subsystems; reactions are grouped by the subsystem or pathway that their identifiers have in BiGG, VMH, KEGG or MetaCyc, so a group may be only a fragment of its pathway.

reaction | equation | compartment | EC | gene rule | PMID
rxn02015: Taurocholate amidohydrolase | H2O + Taurocholate <=> Taurine + Cholate | cytosol | 3.5.1.24 | - | -
rxn02796: chenodeoxycholoyltaurine amidohydrolase | H2O + Taurochenodeoxycholate <=> Taurine + Chenodiol | cytosol | 3.5.1.24, 3.5.1.74 | - | -
rxn02795: Glycochenodeoxycholate amidohydrolase | H2O + Glycochenodeoxycholate <=> Glycine + Chenodiol | cytosol | 3.5.1.24 | - | -
rxn04068: Glycocholate amidohydrolase | H2O + Glycocholate <=> Glycine + Cholate | cytosol | 3.5.1.24 | - | -
rxn13953: 3alpha,7alpha-dihydroxy-5beta-cholestanate,NADPH:oxygenoxidoreductase (26-hydroxylating) | NADPH + O2 + H+ + 3alpha,7alpha-Dihydroxy-5beta-cholestan-26-al <=> H2O + NADP + 3alpha,7alpha-Dihydroxy-5beta-cholestanate | cytosol | 1.14.13.15 | - | -